bin36.mdl (vicru93/Community-scale-metabolic-modelling-in-AD): Amino sugar and nucleotide sugar metabolism
Organism: an organism or community that the file does not name
12 reactions and 26 genes.
The model file names no subsystems; reactions are grouped by the subsystem or pathway that their identifiers have in BiGG, VMH, KEGG or MetaCyc, so a group may be only a fragment of its pathway.

1. UDP-N-acetylmuramate:NADP+ oxidoreductase (rxn02285_c0), EC 1.3.1.98, 1.1.1.158
   NADP + UDP-MurNAc ⇌ NADPH + H+ + UDP-N-acetylglucosamine enolpyruvate  (cytosol)
   Genes: (bin36_SPAdes_re-assembly_contigs.fa_assembly.RAST.CDS.845_mRNA and bin36_SPAdes_re-assembly_contigs.fa_assembly.RAST.CDS.845) or bin36_SPAdes_re-assembly_contigs.fa_assembly.RAST.CDS.845
   Rhea 12251, 12250; KEGG R03192; MetaNetX MNXR141983, MNXR105041

2. chitobiose N-acetylglucosaminohydrolase (rxn00016_c0), EC 3.2.1.52
   H2O + Chitobiose → 2 N-Acetyl-D-glucosamine  (cytosol)
   Genes: bin36_SPAdes_re-assembly_contigs.fa_assembly.RAST.CDS.2201 and bin36_SPAdes_re-assembly_contigs.fa_assembly.RAST.CDS.364_mRNA and bin36_SPAdes_re-assembly_contigs.fa_assembly.RAST.CDS.364 and bin36_SPAdes_re-assembly_contigs.fa_assembly.RAST.CDS.2201_mRNA
   Rhea 30674; KEGG R00022; MetaNetX MNXR95628

3. Acetyl-CoA:D-glucosamine-1-phosphate N-acetyltransferase (rxn03638_c0), EC 2.3.1.157
   Acetyl-CoA + D-Glucosamine1-phosphate → CoA + H+ + N-Acetyl-D-glucosamine1-phosphate  (cytosol)
   Genes: bin36_SPAdes_re-assembly_contigs.fa_assembly.RAST.CDS.1491 and bin36_SPAdes_re-assembly_contigs.fa_assembly.RAST.CDS.2651
   Rhea 13728; KEGG R05332; MetaNetX MNXR138455, MNXR109490

4. UTP:N-acetyl-alpha-D-glucosamine-1-phosphate uridylyltransferase (rxn00293_c0), EC 2.7.7.23
   UTP + N-Acetyl-D-glucosamine1-phosphate → PPi + UDP-N-acetylglucosamine  (cytosol)
   Genes: bin36_SPAdes_re-assembly_contigs.fa_assembly.RAST.CDS.1491 and bin36_SPAdes_re-assembly_contigs.fa_assembly.RAST.CDS.2651
   Rhea 13510, 13512; KEGG R00416; MetaNetX MNXR106519, MNXR138899

5. UDP-N-acetyl-D-glucosamine 2-epimerase (rxn00292_c0), EC 3.2.1.183, 5.1.3.14
   H2O + UDP-N-acetylglucosamine → UDP + N-Acetyl-D-mannosamine  (cytosol)
   Genes: bin36_SPAdes_re-assembly_contigs.fa_assembly.RAST.CDS.1474_mRNA and bin36_SPAdes_re-assembly_contigs.fa_assembly.RAST.CDS.2615_mRNA and bin36_SPAdes_re-assembly_contigs.fa_assembly.RAST.CDS.1474 and bin36_SPAdes_re-assembly_contigs.fa_assembly.RAST.CDS.2615
   Rhea 30686; KEGG R00414; MetaNetX MNXR105025

6. phosphoenolpyruvate:N-acetyl-D-mannosamine C-(1-carboxyvinyl)transferase (phosphate-hydrolysing, 2-carboxy-2-oxoethyl-forming) (rxn01316_c0), EC 2.5.1.56, 4.1.3.19
   H2O + Phosphoenolpyruvate + N-Acetyl-D-mannosamine → Phosphate + Neu5Ac  (cytosol)
   Genes: bin36_SPAdes_re-assembly_contigs.fa_assembly.RAST.CDS.2507 and bin36_SPAdes_re-assembly_contigs.fa_assembly.RAST.CDS.2502
   Rhea 19276; KEGG R01804; MetaNetX MNXR95297

7. CTP:N-acetylneuraminate cytidylyltransferase (rxn00827_c0), EC 2.7.7.43
   CTP + Neu5Ac → PPi + H+ + CMP-N-acetylneuraminate  (cytosol)
   Genes: bin36_SPAdes_re-assembly_contigs.fa_assembly.RAST.CDS.2341 and bin36_SPAdes_re-assembly_contigs.fa_assembly.RAST.CDS.2501 and bin36_SPAdes_re-assembly_contigs.fa_assembly.RAST.CDS.2501_mRNA and bin36_SPAdes_re-assembly_contigs.fa_assembly.RAST.CDS.2341_mRNA
   KEGG R01117; MetaNetX MNXR95295

8. UDP-N-acetyl-D-glucosamine 2-epimerase (rxn00297_c0), EC 5.1.3.14
   UDP-N-acetylglucosamine ⇌ UDP-N-acetyl-D-mannosamine  (cytosol)
   Genes: bin36_SPAdes_re-assembly_contigs.fa_assembly.RAST.CDS.1474_mRNA and bin36_SPAdes_re-assembly_contigs.fa_assembly.RAST.CDS.2615_mRNA and bin36_SPAdes_re-assembly_contigs.fa_assembly.RAST.CDS.1474 and bin36_SPAdes_re-assembly_contigs.fa_assembly.RAST.CDS.2615
   Rhea 17216; KEGG R00420; MetaNetX MNXR141025, MNXR105024

9. Phosphoenolpyruvate:UDP-N-acetyl-D-glucosamine 1-carboxyvinyl-transferase (rxn00461_c0), EC 2.5.1.7
   UDP-N-acetylglucosamine + Phosphoenolpyruvate → Phosphate + UDP-N-acetylglucosamine enolpyruvate  (cytosol)
   Genes: bin36_SPAdes_re-assembly_contigs.fa_assembly.RAST.CDS.639_mRNA and bin36_SPAdes_re-assembly_contigs.fa_assembly.RAST.CDS.639
   Rhea 18684, 18682; KEGG R00660; MetaNetX MNXR105032

10. UDP-N-acetyl-D-glucosamine:NAD+ 6-oxidoreductase (rxn00298_c0), EC 1.1.1.136
   H2O + 2 NAD + UDP-N-acetylglucosamine ⇌ 2 NADH + 3 H+ + UDP-N-acetyl-D-glucosaminouronate  (cytosol)
   Genes: bin36_SPAdes_re-assembly_contigs.fa_assembly.RAST.CDS.907 and bin36_SPAdes_re-assembly_contigs.fa_assembly.RAST.CDS.907_mRNA
   Rhea 13326, 13328; KEGG R00421; MetaNetX MNXR138973, MNXR106521

11. D-Glucosamine 1-phosphate 1,6-phosphomutase (rxn01485_c0), EC 5.4.2.10
   D-Glucosamine1-phosphate ⇌ D-Glucosamine phosphate  (cytosol)
   Genes: bin36_SPAdes_re-assembly_contigs.fa_assembly.RAST.CDS.1490_mRNA and bin36_SPAdes_re-assembly_contigs.fa_assembly.RAST.CDS.1490
   Rhea 23427; KEGG R02060; MetaNetX MNXR102526

12. D-glucosamine-6-phosphate aminohydrolase (ketol isomerizing) (rxn00552_c0), EC 3.5.99.6
   H2O + D-Glucosamine phosphate → NH3 + D-fructose-6-phosphate  (cytosol)
   Genes: bin36_SPAdes_re-assembly_contigs.fa_assembly.RAST.CDS.911_mRNA and bin36_SPAdes_re-assembly_contigs.fa_assembly.RAST.CDS.911
   KEGG R00765; MetaNetX MNXR138459

Genes: bin36_SPAdes_re-assembly_contigs.fa_assembly.RAST.CDS.2341, bin36_SPAdes_re-assembly_contigs.fa_assembly.RAST.CDS.2501, bin36_SPAdes_re-assembly_contigs.fa_assembly.RAST.CDS.2501_mRNA, bin36_SPAdes_re-assembly_contigs.fa_assembly.RAST.CDS.2341_mRNA, bin36_SPAdes_re-assembly_contigs.fa_assembly.RAST.CDS.1474_mRNA, bin36_SPAdes_re-assembly_contigs.fa_assembly.RAST.CDS.2615_mRNA, bin36_SPAdes_re-assembly_contigs.fa_assembly.RAST.CDS.1474, bin36_SPAdes_re-assembly_contigs.fa_assembly.RAST.CDS.2615, bin36_SPAdes_re-assembly_contigs.fa_assembly.RAST.CDS.2507, bin36_SPAdes_re-assembly_contigs.fa_assembly.RAST.CDS.2502, bin36_SPAdes_re-assembly_contigs.fa_assembly.RAST.CDS.911_mRNA, bin36_SPAdes_re-assembly_contigs.fa_assembly.RAST.CDS.911, bin36_SPAdes_re-assembly_contigs.fa_assembly.RAST.CDS.845_mRNA, bin36_SPAdes_re-assembly_contigs.fa_assembly.RAST.CDS.845, bin36_SPAdes_re-assembly_contigs.fa_assembly.RAST.CDS.639_mRNA, bin36_SPAdes_re-assembly_contigs.fa_assembly.RAST.CDS.639, bin36_SPAdes_re-assembly_contigs.fa_assembly.RAST.CDS.2201, bin36_SPAdes_re-assembly_contigs.fa_assembly.RAST.CDS.364_mRNA, bin36_SPAdes_re-assembly_contigs.fa_assembly.RAST.CDS.364, bin36_SPAdes_re-assembly_contigs.fa_assembly.RAST.CDS.2201_mRNA, bin36_SPAdes_re-assembly_contigs.fa_assembly.RAST.CDS.907, bin36_SPAdes_re-assembly_contigs.fa_assembly.RAST.CDS.907_mRNA, bin36_SPAdes_re-assembly_contigs.fa_assembly.RAST.CDS.1491, bin36_SPAdes_re-assembly_contigs.fa_assembly.RAST.CDS.2651, bin36_SPAdes_re-assembly_contigs.fa_assembly.RAST.CDS.1490_mRNA, bin36_SPAdes_re-assembly_contigs.fa_assembly.RAST.CDS.1490